AGORA2 Cutibacterium acnes HL002PA3: N-glycan degradation
Organism: Cutibacterium acnes HL002PA3
7 reactions and 7 genes.

reaction | equation | compartment | EC | gene rule | PMID
Acylneuraminyl hydrolase | N-acetylneuraminate + GT1b ⇌ GQ1 + Water | cytosol | - | HMPREF9615_RS12700 | -
Acylneuraminyl hydrolase | N-acetylneuraminate + D-galactosyl-N-acylsphingosine + proton ⇌ N-Acetylneuraminyl-Galactosylceramide + Water | cytosol | - | HMPREF9615_RS12700 | -
beta-D-mannoside mannohydrolase | beta-D-Mannoside + Water ⇌ D-Mannose + ROH | cytosol | - | WP_002515559.1 or HMPREF9615_RS02720 | -
D-Glucoside glucohydrolase | D-Glucoside + Water ⇌ D-glucose + ROH | cytosol | 3.2.1.20, 3.2.1.22 | WP_002515559.1 or HMPREF9615_RS02720 | -
beta-L-galactose-1-phosphate phosphohydrolase | D-galactopyranose 1-phosphate + Water ⇌ L-Galactose + hydrogenphosphate | cytosol | - | WP_032505575.1 | -
D-Fuconate hydro-lyase | D-Fuconate ⇌ 2-Dehydro-3-deoxy-D-fuconate + Water | cytosol | - | WP_002518528.1 | -
D-Galactosyl-N-acetyl-D-galactosaminyl-(N-acetylneuraminyl)-D- galactosyl-D-glucosylceramide galactohydrolase | ganglioside GM1 + Water ⇌ N-Acetyl-D-galactosaminyl-1,4-beta-N-acetylneuraminyl-2,3-alpha-D- galactosyl-1,4-beta-D-glucosylceramide + D-Galactose | cytosol | - | WP_002516535.1 or HMPREF9615_RS07730 | -